Pathway: RNA degradation - Neisseria gonorrhoeae FA 1090
KEGG pathway ngo03018
Organism: Neisseria gonorrhoeae FA 1090 (Prokaryotes > Bacteria > Betaproteobacteria > Neisseria)
Derived from the reference map by orthology, which does not show that the pathway is active here.
Class: Genetic Information Processing > Folding, sorting and degradation

## Genes
* NGO_1334: RNA pyrophosphohydrolase [K08311; EC 3.6.1.-]
* NGO_1785: ribonuclease E [K08300; EC 3.1.26.12]
* eno (NGO_0617): enolase [K01689; EC 4.2.1.11]
* NGO_0335: polynucleotide phosphorylase/polyadenylase [K00962; EC 2.7.7.8]
* NGO_0149: RNA helicase [K11927; EC 5.6.2.7]
* NGO_0801: ribonuclease R [K12573; EC 3.1.13.1]
* NGO_1722: ATP-dependent DNA helicase RecQ [K03654; EC 5.6.2.4]
* rho (NGO_0199): transcription termination factor Rho [K03628]
* dnaK (NGO_1429): molecular chaperone DnaK [K04043]
* groEL (NGO_2095): molecular chaperone GroEL [K04077; EC 5.6.1.7]
* NGO_0326: RNA-binding protein Hfq [K03666]
* NGO_0003: polyphosphate kinase [K00937; EC 2.7.4.1]
* NGO_2113: polyphosphate kinase [K22468; EC 2.7.4.34]
* NGO_0415: PcnB [K00970; EC 2.7.7.19]
